One subsystem of unknown_taxon_SEED_model (freiburgermsu/CommScores), a genome-scale metabolic model of an organism or community that the file does not name: 13 reactions and 37 genes.
The model file names no subsystems; reactions are grouped by the subsystem or pathway that their identifiers have in BiGG, VMH, KEGG or MetaCyc, so a group may be only a fragment of its pathway.

reaction | equation | compartment | EC | gene rule | PMID
(S)-3-Hydroxybutanoyl-CoA:NADP+ oxidoreductase | NADPH + H+ + Acetoacetyl-CoA -> NADP + (S)-3-Hydroxybutyryl-CoA | cytosol | 1.1.1.157 | RP1_S2_assembly.RAST.CDS.762 or (RP1_S2_assembly.RAST.CDS.108 or RP1_S2_assembly.RAST.CDS.108_mRNA) | -
4 hydroxybenzoate NADPH oxygen oxidoreductase 3 hydroxylating | NADPH + O2 + H+ + 4-Hydroxybenzoate -> H2O + NADP + Protocatechuate | cytosol | 1.14.13.2, 1.14.13.33 | RP1_S2_assembly.RAST.CDS.3468 or RP1_S2_assembly.RAST.CDS.3468_mRNA | -
Protocatechuate:oxygen 3,4-oxidoreductase (decyclizing) | O2 + Protocatechuate -> 2 H+ + 3-Carboxy-cis,cis-muconate | cytosol | 1.13.11.3 | (RP1_S2_assembly.RAST.CDS.155 or RP1_S2_assembly.RAST.CDS.155_mRNA) and (RP1_S2_assembly.RAST.CDS.156 or RP1_S2_assembly.RAST.CDS.156_mRNA) | -
2-Carboxy-2,5-dihydro-5-oxofuran-2-acetate lyase (decyclizing) | 4-Carboxymuconolactone <-> H+ + 3-Carboxy-cis,cis-muconate | cytosol | 5.5.1.2 | RP1_S2_assembly.RAST.CDS.612 or RP1_S2_assembly.RAST.CDS.612_mRNA | -
4 hydroxy 4 methyl 2 oxoglutarate pyruvate lyase pyruvate forming | Parapyruvate <-> 2 Pyruvate | cytosol | 4.1.3.17 | RP1_S2_assembly.RAST.CDS.2235 or RP1_S2_assembly.RAST.CDS.2235_mRNA | -
4 carboxy 4 hydroxy 2 oxoadipate oxaloacetate lyase pyruvate forming | 4-Carboxy-4-hydroxy-2-oxoadipate <-> Pyruvate + Oxaloacetate | cytosol | 4.1.3.17 | RP1_S2_assembly.RAST.CDS.2235 or RP1_S2_assembly.RAST.CDS.2235_mRNA | -
benzoate 1,2-dioxygenase | NADH + O2 + H+ + Benzoate -> NAD + cis-1,2-dihydroxybenzoate | cytosol | 1.14.12.10 | (RP1_S2_assembly.RAST.CDS.269 or RP1_S2_assembly.RAST.CDS.269_mRNA) and (RP1_S2_assembly.RAST.CDS.270 or RP1_S2_assembly.RAST.CDS.270_mRNA) | -
1R 6S 1 6 dihydroxycyclohexa 2 4 diene 1 carboxylate NAD plus oxidoreductase decarboxylating | NAD + cis-1,2-dihydroxybenzoate -> NADH + CO2 + Catechol | cytosol | 1.3.1.25 | RP1_S2_assembly.RAST.CDS.272 or RP1_S2_assembly.RAST.CDS.272_mRNA | -
Catechol:oxygen 1,2-oxidoreductase(decyclizing) | O2 + Catechol -> 2 H+ + cis,cis-Muconate | cytosol | 1.13.11.1 | RP1_S2_assembly.RAST.CDS.268 or RP1_S2_assembly.RAST.CDS.268_mRNA | -
4-Carboxymuconolactone carboxy-lyase | H+ + 4-Carboxymuconolactone -> CO2 + 3-oxoadipate-enol-lactone | cytosol | 4.1.1.44 | RP1_S2_assembly.RAST.CDS.255 or RP1_S2_assembly.RAST.CDS.255_mRNA or RP1_S2_assembly.RAST.CDS.5149 or RP1_S2_assembly.RAST.CDS.5149_mRNA or RP1_S2_assembly.RAST.CDS.610 or RP1_S2_assembly.RAST.CDS.610_mRNA | -
4-Carboxymethylbut-3-en-4-olide enol-lactonohydrolase | H2O + 3-oxoadipate-enol-lactone -> H+ + 3-Oxoadipate | cytosol | 3.1.1.24 | RP1_S2_assembly.RAST.CDS.611 or RP1_S2_assembly.RAST.CDS.611_mRNA | -
Succinyl-CoA:3-oxoadipate CoA-transferase | 5 H+ + Succinyl-CoA + 3-Oxoadipate <-> Succinate + 3-Oxoadipyl-CoA | cytosol | 2.8.3.6 | ((RP1_S2_assembly.RAST.CDS.760 or RP1_S2_assembly.RAST.CDS.760_mRNA) and (RP1_S2_assembly.RAST.CDS.759 or RP1_S2_assembly.RAST.CDS.759_mRNA)) or ((RP1_S2_assembly.RAST.CDS.614 or RP1_S2_assembly.RAST.CDS.614_mRNA) and (RP1_S2_assembly.RAST.CDS.615 or RP1_S2_assembly.RAST.CDS.615_mRNA)) | -
rxn03898 | NADPH + O2 + H+ + Benzoate -> NADP + cis-1,2-dihydroxybenzoate | cytosol | 1.14.12.10 | (RP1_S2_assembly.RAST.CDS.269 or RP1_S2_assembly.RAST.CDS.269_mRNA) and (RP1_S2_assembly.RAST.CDS.270 or RP1_S2_assembly.RAST.CDS.270_mRNA) | -

Subsystem: Benzoate degradation